1,3-propanediol biosynthesis (engineered) in Granulicatella elegans ATCC 700633
Subsystem of Generated by homology with MetaCyc database (JunGeng/Microbiota-D3), a genome-scale metabolic model of Granulicatella elegans ATCC 700633. It holds 4 reactions and 5 genes.

1. 1,3-propanediol dehydrogenase
   1,3-propanediol + NADP+ ⇌ 3-hydroxypropionaldehyde + NADPH + H+  (system)
   Genes: WP_006702578.1
   Rhea 35602

2. glucokinase;alpha-D-glucopyranose 6-kinase;ATP:D-glucose 6-phosphotransferase;hexokinase, EC 2.7.1.1, 2.7.1.2
   ATP + D-Glucose → ADP + D-glucose-6-phosphate + H+  (system)
   Genes: WP_020991389.1 or WP_156902324.1
   Rhea 17825; KEGG R01786, R00299

3. phosphohexose isomerase;phosphoglucose isomerase;glucose-6-phosphate isomerase;Glucose-6-phosphate isomerase;glucose 6-phosphate isomerase, EC 5.3.1.9
   D-glucose-6-phosphate ⇌ beta-D-fructofuranose 6-phosphate  (system)
   Genes: WP_006702337.1
   Rhea 11819; KEGG R00771

4. 6-phosphofructokinase;6-phosphofructose kinase, EC 2.7.1.11
   ATP + beta-D-fructofuranose 6-phosphate → ADP + beta-D-fructose 1,6-bisphosphate + H+  (system)
   Genes: WP_006702863.1
   Rhea 16110; KEGG R00756

Genes: WP_006702578.1, WP_020991389.1, WP_156902324.1, WP_006702863.1, WP_006702337.1